Lysine biosynthesis in [Clostridium] sp. 44 14 & CAG:277 (metagenomic species pangenome msp_0247)
Subsystem of Gut microbiome atlas model msp_0247, a genome-scale metabolic model of [Clostridium] sp. 44 14 & CAG:277 (metagenomic species pangenome msp_0247). It holds 13 reactions.
The model file names no subsystems; reactions are grouped by the subsystem or pathway that their identifiers have in BiGG, VMH, KEGG or MetaCyc, so a group may be only a fragment of its pathway.

reaction | equation | compartment | EC | gene rule | PMID
rxn01972: N6-Acetyl-LL-2,6-diaminoheptanedioate amidohydrolase | H2O + N-acetyl-LL-2,6-diaminopimelate -> Acetate + LL-2,6-Diaminopimelate | cytosol | 3.5.1.47 | - | -
rxn01974: LL-2,6-Diaminoheptanedioate 2-epimerase | LL-2,6-Diaminopimelate <-> meso-2,6-Diaminopimelate | cytosol | 5.1.1.7 | - | -
rxn00313: meso-2,6-Diaminoheptanedioate carboxy-lyase | H+ + meso-2,6-Diaminopimelate -> CO2 + L-Lysine | cytosol | 4.1.1.20 | - | -
rxn00510: N6-(L-1,3-Dicarboxypropyl)-L-lysine:NAD+ oxidoreductase | NADH + 2-Oxoglutarate + L-Lysine + H+ -> H2O + NAD + Saccharopine | cytosol | 1.5.1.7 | - | -
rxn01991: meso-2,6-diaminoheptanedioate:NADP+ oxidoreductase (deaminating) | H2O + NADP + meso-2,6-Diaminopimelate <-> NADPH + NH3 + H+ + L-2-Amino-6-oxopimelate | cytosol | 1.4.1.16 | - | -
rxn02011: UDP-N-acetylmuramoyl-L-alanyl-D-glutamate:meso-2,6- | ATP + meso-2,6-Diaminopimelate + UDP-N-acetylmuramoyl-L-alanyl-D-glutamate -> ADP + Phosphate + H+ + UDP-N-acetylmuramoyl-L-alanyl-D-gamma-glutamyl-meso-2-6-diaminopimelate | cytosol | 6.3.2.13 | - | -
rxn03164: UDP-N-acetylmuramoyl-L-alanyl-D-glutamyl-meso-2,6- | ATP + Ala-Ala + UDP-N-acetylmuramoyl-L-alanyl-D-gamma-glutamyl-meso-2-6-diaminopimelate -> ADP + Phosphate + H+ + UDP-N-acetylmuramoyl-L-alanyl-D-glutamyl-6-carboxy-L-lysyl-D-alanyl- D-alanine | cytosol | 6.3.2.10, 6.3.2.15 | - | -
rxn07441: LL-2,6-diaminoheptanedioate:2-oxoglutarate aminotransferase | 2-Oxoglutarate + LL-2,6-Diaminopimelate -> H2O + L-Glutamate + H+ + tetrahydrodipicolinate | cytosol | 2.6.1.83 | - | -
rxn03086: Acetyl-L,L-diaminopimelate aminotransferase | 2-Oxoglutarate + N-acetyl-LL-2,6-diaminopimelate <-> L-Glutamate + L-2-Acetamido-6-oxopimelate | cytosol | 2.6.1.- | - | -
rxn03087: N-Succinyl-L-2,6-diaminoheptanedioate:2-ocoglytarate | 2-Oxoglutarate + N-Succinyl-L-2,6-diaminopimelate <-> L-Glutamate + N-Succinyl-L-2-amino-6-oxopimelate | cytosol | 2.6.1.17 | - | -
rxn03030: Acetyl-CoA:L-2,3,4,5-tetrahydrodipicolinate N2-acetyltransferase | H2O + Acetyl-CoA + tetrahydrodipicolinate <-> CoA + L-2-Acetamido-6-oxopimelate | cytosol | 2.3.1.89 | - | -
rxn02928: 2,3,4,5-Tetrahydrodipicolinate:NAD+ oxidoreductase | NAD + tetrahydrodipicolinate <-> NADH + H+ + Dihydrodipicolinate | cytosol | 1.3.1.26 | - | -
rxn02929: 2,3,4,5-Tetrahydrodipicolinate:NADP+ oxidoreductase | NADP + tetrahydrodipicolinate <-> NADPH + H+ + Dihydrodipicolinate | cytosol | 1.3.1.26 | - | -